One subsystem of Path2Models BMID000000142449, a genome-scale metabolic model of Staphylococcus aureus subsp. aureus HO 5096 0412: 2 reactions and 3 genes.
The model assigns no subsystems; reactions are grouped by the KEGG pathway of their KEGG reaction, so a group may be only a fragment of its pathway. Arrows are two-way because the pipeline did not curate directions.

1. L-tyrosine:2-oxoglutarate aminotransferase, EC 2.6.1.1, 2.6.1.5, 2.6.1.57, 2.6.1.9
   2-oxoglutarate + L-tyrosine zwitterion ⇌ 3-(4-hydroxyphenyl)pyruvate + L-glutamate  (intracellular)
   Genes: SAEMRSA15_06500 or SAEMRSA15_25830

2. Prephenate:NAD+ oxidoreductase(decarboxylating), EC 1.3.1.12, 1.3.1.43, 1.3.1.52
   prephenate + NAD(+) ⇌ NADH(2-) + CO(2) + 3-(4-hydroxyphenyl)pyruvate  (intracellular)
   Genes: SAEMRSA15_12130

Subsystem: Novobiocin biosynthesis